AGORA2 Vibrio parahaemolyticus BB22OP: Geraniol degradation
Organism: Vibrio parahaemolyticus BB22OP
4 reactions and 12 genes.

- Geranyl diphosphate + H2O <=> (3R)-Linalool + Diphosphate in the cytosol. geranyl-diphosphate diphosphate-lyase [(3R)-linalool-forming], encoded by WP_015296057.1 or VPBB_RS18420 or WP_005454351.1 or VPBB_RS18320 or VPBB_RS00440.
- ATP + cis-Geranyl-CoA + Bicarbonate <=> ADP + H+ + Isohexenyl-glutaconyl-CoA + phosphate in the cytosol. geranoyl-CoA:carbon-dioxide ligase (ADP-forming), encoded by VPBB_RS07040.
- H2O + NAD+ + trans-Citral <=> Geranic acid + 2 H+ + NADH in the cytosol. geranial:NAD+ oxidoreductase, encoded by WP_005460137.1 or WP_029826530.1 or VPBB_RS10210 or VPBB_RS09945.
- 3-Hydroxy-5-methylhex-4-enoyl-CoA + NAD+ <=> 5-Methyl-3-oxo-4-hexenoyl-CoA + H+ + NADH in the cytosol. 3-hydroxy-5-methylhex-4-enoyl-CoA:NAD+ oxidoreductase, encoded by VPBB_RS00130 or VPBB_RS10280.